ModelinRefCondition_mgdg160_c (bgoli/cbmpy-dev): Inorganic Ion Transport and Metabolism
Organism: an organism or community that the file does not name
11 reactions.
The model file names no subsystems; reactions are grouped by the subsystem or pathway that their identifiers have in BiGG, VMH, KEGG or MetaCyc, so a group may be only a fragment of its pathway.

- ATP [cytosol] + H2O [cytosol] + Fe2+ [periplasm] → ADP [cytosol] + H+ [cytosol] + Phosphate [cytosol] + Fe2+ [cytosol]. iron (II) transport via ABC system (periplasm), no gene assigned.
- ATP [cytosol] + H2O [cytosol] + Co2+ [cytosol] → ADP [cytosol] + H+ [cytosol] + Phosphate [cytosol] + Co2+ [periplasm]. Cobalt (Co+2) ABC transporter (periplasm), no gene assigned.
- ATP [cytosol] + H2O [cytosol] + Sulfate [periplasm] → ADP [cytosol] + H+ [cytosol] + Phosphate [cytosol] + Sulfate [cytosol]. sulfate transport via ABC system (periplasm) (EC 3.6.3.25), no gene assigned.
- H+ [periplasm] + Sodium [cytosol] ⇌ H+ [cytosol] + Sodium [periplasm]. sodium transport out via proton antiport (cytoplasm to periplasm), no gene assigned.
- ATP [cytosol] + H2O [cytosol] + Phosphate [periplasm] → ADP [cytosol] + H+ [cytosol] + 2 Phosphate [cytosol]. phosphate transport via ABC system (uptake, periplasm) (EC 3.6.3.27), no gene assigned.
- H+ [periplasm] + Ammonium [periplasm] → H+ [cytosol] + Ammonium [cytosol]. ammonia ireversible transport (periplasm), no gene assigned.
- H+ [periplasm] + Calcium [cytosol] → H+ [cytosol] + Calcium [periplasm]. calcium (Ca+2) transport out via proton antiport (periplasm), no gene assigned.
- ATP [cytosol] + H2O [cytosol] + magnesium [periplasm] → ADP [cytosol] + H+ [cytosol] + Phosphate [cytosol] + magnesium [cytosol]. magnesium (+2) transport in via P-type Atpase, no gene assigned.
- ATP [cytosol] + H2O [cytosol] + Molybdate [periplasm] → ADP [cytosol] + H+ [cytosol] + Phosphate [cytosol] + Molybdate [cytosol]. molybdate transport via ABC system (periplasm) (EC 3.6.3.29), no gene assigned.
- ATP [cytosol] + H2O [cytosol] + Zinc [cytosol] → ADP [cytosol] + H+ [cytosol] + Phosphate [cytosol] + Zinc [periplasm]. Zinc (Zn+2) ABC transporter (periplasm) (EC 3.6.3.5), no gene assigned.
- ATP [cytosol] + H2O [cytosol] + Zinc [periplasm] → ADP [cytosol] + H+ [cytosol] + Phosphate [cytosol] + Zinc [cytosol]. zinc (Zn+2) transport via ABC system (periplasm) (EC 3.6.3.5), no gene assigned.